A KEGG organism pathway
Organism: Niabella soli (Prokaryotes > Bacteria > Bacteroidota > Niabella) (part 2 of 2)
The steps and any description are KEGG's general ones. This genome's genes are matched to them by orthology.

Further reactions
L-Glutamate <=> L-Glutamine. 2 L-Glutamate + NADP+ <=> L-Glutamine + 2-Oxoglutarate + NADPH + H+ (R00114, EC 1.4.1.13). Catalysed by glutamate synthase (NADPH) large chain: NIASO_18895; glutamate synthase (NADPH) small chain: gltD.
L-Glutamate <=> 2-Oxoglutarate. L-Glutamate + NAD+ + H2O <=> 2-Oxoglutarate + Ammonia + NADH + H+ (R00243, EC 1.4.1.3). Catalysed by glutamate dehydrogenase (NAD(P)+): NIASO_07825.
2-Oxoglutarate <=> Succinyl-CoA. 2-Oxoglutarate + CoA + NAD+ <=> Succinyl-CoA + CO2 + NADH + H+ (R08549, EC 1.2.1.105). Catalysed by 2-oxoglutarate dehydrogenase E1 component: NIASO_00330; dihydrolipoyl dehydrogenase: NIASO_08945; 2-oxoglutarate dehydrogenase E2 component (dihydrolipoamide succinyltransferase): NIASO_00345, NIASO_03875.
L-Glutamate <=> L-Glutamyl-tRNA(Glu). tRNA(Glu) + L-Glutamate + ATP <=> L-Glutamyl-tRNA(Glu) + Diphosphate + AMP (R05578, EC 6.1.1.17). Catalysed by glutamyl-tRNA synthetase: NIASO_17650.
L-Glutamyl-tRNA(Glu) <=> (S)-4-Amino-5-oxopentanoate. L-Glutamyl-tRNA(Glu) + NADPH + H+ <=> (S)-4-Amino-5-oxopentanoate + tRNA(Glu) + NADP+ (R04109, EC 1.2.1.70). Catalysed by glutamyl-tRNA reductase: NIASO_14230.
(S)-4-Amino-5-oxopentanoate <=> 5-Aminolevulinate. 5-Aminolevulinate <=> (S)-4-Amino-5-oxopentanoate (R02272, EC 5.4.3.8). Catalysed by glutamate-1-semialdehyde 2,1-aminomutase: NIASO_04275, NIASO_15650, NIASO_16865.
5-Aminolevulinate <=> Porphobilinogen. 2 5-Aminolevulinate <=> Porphobilinogen + 2 H2O (R00036, EC 4.2.1.24). Catalysed by porphobilinogen synthase: NIASO_14190.
Porphobilinogen <=> Hydroxymethylbilane. 4 Porphobilinogen + H2O <=> Hydroxymethylbilane + 4 Ammonia (R00084, EC 2.5.1.61). Catalysed by hydroxymethylbilane synthase: NIASO_14225.
Hydroxymethylbilane <=> Uroporphyrinogen III. Hydroxymethylbilane <=> Uroporphyrinogen III + H2O (R03165, EC 4.2.1.75). Catalysed by uroporphyrinogen-III synthase: NIASO_14220, NIASO_19290.
Uroporphyrinogen III <=> Precorrin 2. 2 S-Adenosyl-L-methionine + Uroporphyrinogen III <=> 2 S-Adenosyl-L-homocysteine + Precorrin 2 (R03194, EC 2.1.1.107). Catalysed by uroporphyrin-III C-methyltransferase: NIASO_16445.
3-Phospho-D-glycerate <=> 3-Phosphonooxypyruvate. 3-Phospho-D-glycerate + NAD+ <=> 3-Phosphonooxypyruvate + NADH + H+ (R01513, EC 1.1.1.95). Catalysed by D-3-phosphoglycerate dehydrogenase / 2-oxoglutarate reductase: NIASO_04100, NIASO_05325, NIASO_10205, NIASO_14105.
Glycerone phosphate <=> Methylglyoxal. Glycerone phosphate <=> Methylglyoxal + Orthophosphate (R01016, EC 4.2.3.3). Catalysed by methylglyoxal synthase: NIASO_14730.
D-Fructose 6-phosphate <=> D-Fructose 1,6-bisphosphate. Diphosphate + D-Fructose 6-phosphate <=> Orthophosphate + D-Fructose 1,6-bisphosphate (R00764, EC 2.7.1.90). Catalysed by ATP-dependent phosphofructokinase / diphosphate-dependent phosphofructokinase: NIASO_05310.
D-Ribose 5-phosphate <=> 5-Phospho-alpha-D-ribose 1-diphosphate. ATP + D-Ribose 5-phosphate <=> AMP + 5-Phospho-alpha-D-ribose 1-diphosphate (R01049, EC 2.7.6.1). Catalysed by ribose-phosphate pyrophosphokinase: NIASO_03210.
L-Serine <=> O-Acetyl-L-serine. L-Serine + Acetyl-CoA <=> O-Acetyl-L-serine + CoA (R00586, EC 2.3.1.30). Catalysed by serine O-acetyltransferase: NIASO_05250, NIASO_18130.
L-Serine <=> 5,10-Methylenetetrahydromethanopterin. L-Serine + 5,6,7,8-Tetrahydromethanopterin <=> 5,10-Methylenetetrahydromethanopterin + Glycine + H2O (R09099, EC 2.1.2.1). Catalysed by glycine hydroxymethyltransferase: glyA.
2-Phospho-D-glycerate <=> 3-Phospho-D-glycerate (R01518, EC 5.4.2.12). Catalysed by 2,3-bisphosphoglycerate-independent phosphoglycerate mutase: NIASO_19355.
alpha-D-Glucose 6-phosphate <=> beta-D-Fructose 6-phosphate (R02740, EC 5.3.1.9). Catalysed by glucose-6-phosphate isomerase: pgi.
Homogentisate <=> 4-Maleylacetoacetate. Homogentisate + Oxygen <=> 4-Maleylacetoacetate (R02519, EC 1.13.11.5). Catalysed by homogentisate 1,2-dioxygenase: NIASO_06925.
4-Hydroxybenzoate <=> Phenol. 4-Hydroxybenzoate <=> Phenol + CO2 (R01238, EC 4.1.1.61). Catalysed by flavin prenyltransferase: NIASO_02220.
D-Gluconic acid <=> 6-Phospho-D-gluconate. ATP + D-Gluconic acid <=> ADP + 6-Phospho-D-gluconate (R01737, EC 2.7.1.12). Catalysed by gluconokinase: idnK (NIASO_18915).
2-Dehydro-3-deoxy-D-gluconate <=> (4S)-4,6-Dihydroxy-2,5-dioxohexanoate. 2-Dehydro-3-deoxy-D-gluconate + NAD+ <=> (4S)-4,6-Dihydroxy-2,5-dioxohexanoate + NADH + H+ (R01542, EC 1.1.1.127). Catalysed by 2-dehydro-3-deoxy-D-gluconate 5-dehydrogenase: NIASO_18730.
L-Aspartate 4-semialdehyde <=> (2S,4S)-4-Hydroxy-2,3,4,5-tetrahydrodipicolinate. L-Aspartate 4-semialdehyde + Pyruvate <=> (2S,4S)-4-Hydroxy-2,3,4,5-tetrahydrodipicolinate + H2O (R10147, EC 4.3.3.7). Catalysed by 4-hydroxy-tetrahydrodipicolinate synthase: NIASO_01525, NIASO_02245, NIASO_20195.
(2S,3S)-2-Acetamido-3-hydroxy-4-aminobutyrate <=> 4-Amino-L-allothreonine. (2S,3S)-2-Acetamido-3-hydroxy-4-aminobutyrate + H2O <=> 4-Amino-L-allothreonine + Acetate (R13639, EC 3.5.1.125). Catalysed by N2-acetyl-L-2,4-diaminobutanoate deacetylase: NIASO_04230.
3-Hydroxypimeloyl-CoA <=> 3-Oxopimeloyl-CoA. 3-Hydroxypimeloyl-CoA + NAD+ <=> 3-Oxopimeloyl-CoA + NADH + H+ (R05305, EC 1.1.1.35). Catalysed by 3-hydroxyacyl-CoA dehydrogenase: NIASO_11550.
3-Oxopimeloyl-CoA <=> Glutaryl-CoA. 3-Oxopimeloyl-CoA + CoA <=> Glutaryl-CoA + Acetyl-CoA (R05586, EC 2.3.1.16). Catalysed by acetyl-CoA acyltransferase: NIASO_19780.
Urea <=> HCO3- + Ammonia. Urea + 2 H2O <=> HCO3- + 2 Ammonia (R13420, EC 3.5.1.5). Catalysed by urease subunit alpha: ureC (NIASO_02305); urease subunit beta: NIASO_02310; urease subunit gamma: NIASO_02315.
Ammonia <=> L-Glutamine. ATP + L-Glutamate + Ammonia <=> ADP + Orthophosphate + L-Glutamine (R00253, EC 6.3.1.2). Catalysed by glutamine synthetase: NIASO_00100.
3'-Phosphoadenylyl sulfate <=> Adenylyl sulfate. 3'-Phosphoadenylyl sulfate + H2O <=> Adenylyl sulfate + Orthophosphate (R00508, EC 3.1.3.7). Catalysed by bifunctional oligoribonuclease and PAP phosphatase NrnA: NIASO_04640.
O-Succinyl-L-homoserine + Hydrogen sulfide <=> L-Homocysteine + Succinate (R01288, EC 2.5.1.-). Catalysed by O-succinylhomoserine sulfhydrylase: NIASO_06795.
UDP-glucose <=> UDP-glucuronate. UDP-glucose + H2O + 2 NAD+ <=> UDP-glucuronate + 2 NADH + 2 H+ (R00286, EC 1.1.1.22). Catalysed by UDPglucose 6-dehydrogenase: NIASO_00975.
Ethanol <=> Acetaldehyde. Ethanol + NADP+ <=> Acetaldehyde + NADPH + H+ (R00746, EC 1.1.1.2). Catalysed by alcohol dehydrogenase (NADP+): NIASO_15815.
D-Fructose 1-phosphate <=> Glycerone phosphate. D-Fructose 1-phosphate <=> Glycerone phosphate + D-Glyceraldehyde (R02568, EC 4.1.2.13). Catalysed by fructose-bisphosphate aldolase, class II: NIASO_03185; fructose-bisphosphate aldolase, class I: NIASO_00480.
D-Glucose 1-phosphate <=> alpha-D-Glucose. D-Glucose 1-phosphate + H2O <=> alpha-D-Glucose + Orthophosphate (R00947, EC 3.1.3.10). Catalysed by glucose-1-phosphatase: NIASO_14090.
alpha-D-Glucose <=> beta-D-Glucose (R01602, EC 5.1.3.3). Catalysed by aldose 1-epimerase: NIASO_04775, NIASO_06475.
D-Glucono-1,5-lactone <=> D-Gluconic acid. D-Glucono-1,5-lactone + H2O <=> D-Gluconic acid (R01519, EC 3.1.1.17). Catalysed by gluconolactonase: NIASO_04255, NIASO_06245.
beta-D-Glucose <=> beta-D-Glucose 6-phosphate. ATP + beta-D-Glucose <=> ADP + beta-D-Glucose 6-phosphate (R01600, EC 2.7.1.2). Catalysed by glucokinase: NIASO_08780, NIASO_15710, NIASO_15750, NIASO_16385.
beta-D-Glucose <=> beta-D-Glucose 6-phosphate. Polyphosphate + beta-D-Glucose <=> Polyphosphate + beta-D-Glucose 6-phosphate (R02187, EC 2.7.1.63). Catalysed by polyphosphate glucokinase: NIASO_14020.
alpha-D-Glucose <=> alpha-D-Glucose 6-phosphate. ATP + alpha-D-Glucose <=> ADP + alpha-D-Glucose 6-phosphate (R01786, EC 2.7.1.2). Catalysed by glucokinase: NIASO_08780, NIASO_15710, NIASO_15750, NIASO_16385.
alpha-D-Glucose <=> alpha-D-Glucose 6-phosphate. Polyphosphate + alpha-D-Glucose <=> Polyphosphate + alpha-D-Glucose 6-phosphate (R02189, EC 2.7.1.63). Catalysed by polyphosphate glucokinase: NIASO_14020.
D-Glucose 1-phosphate <=> alpha-D-Glucose 6-phosphate (R00959, EC 5.4.2.2). Catalysed by phosphoglucomutase: NIASO_07675.
2,4,6/3,5-Pentahydroxycyclohexanone <=> 3D-3,5/4-Trihydroxycyclohexane-1,2-dione. 2,4,6/3,5-Pentahydroxycyclohexanone <=> 3D-3,5/4-Trihydroxycyclohexane-1,2-dione + H2O (R02782, EC 4.2.1.44). Catalysed by inosose dehydratase: NIASO_12925.
Benzoyl phosphate <=> Benzoate. Benzoyl phosphate + H2O <=> Benzoate + Orthophosphate (R01421, EC 3.6.1.7). Catalysed by acylphosphatase: NIASO_04050.
D-Glucuronate <=> D-Fructuronate (R01482, EC 5.3.1.12). Catalysed by glucuronate isomerase: NIASO_18725.
Pyridoxamine <=> Pyridoxal. Pyridoxamine + H2O + Oxygen <=> Pyridoxal + Ammonia + Hydrogen peroxide (R01710, EC 1.4.3.5). Catalysed by pyridoxamine 5'-phosphate oxidase: NIASO_12685.
Pyridoxine <=> Pyridoxal. Pyridoxine + Oxygen <=> Pyridoxal + Hydrogen peroxide (R01711, EC 1.4.3.5). Catalysed by pyridoxamine 5'-phosphate oxidase: NIASO_12685.
L-Homoserine <=> O-Phospho-L-homoserine. ATP + L-Homoserine <=> ADP + O-Phospho-L-homoserine (R01771, EC 2.7.1.39). Catalysed by homoserine kinase: NIASO_19950.
O-Phospho-L-homoserine <=> L-Threonine. O-Phospho-L-homoserine + H2O <=> L-Threonine + Orthophosphate (R01466, EC 4.2.3.1). Catalysed by threonine synthase: NIASO_04240, NIASO_19955.
L-Threonine <=> Glycine. L-Threonine <=> Glycine + Acetaldehyde (R00751, EC 4.1.2.48). Catalysed by threonine aldolase: NIASO_05440.
L-Homoserine <=> L-Aspartate 4-semialdehyde. L-Homoserine + NAD+ <=> L-Aspartate 4-semialdehyde + NADH + H+ (R01773, EC 1.1.1.3). Catalysed by homoserine dehydrogenase: NIASO_07865; bifunctional aspartokinase / homoserine dehydrogenase 1: NIASO_19945.
L-Homoserine <=> L-Aspartate 4-semialdehyde. L-Homoserine + NADP+ <=> L-Aspartate 4-semialdehyde + NADPH + H+ (R01775, EC 1.1.1.3). Catalysed by homoserine dehydrogenase: NIASO_07865; bifunctional aspartokinase / homoserine dehydrogenase 1: NIASO_19945.
L-Homoserine <=> O-Succinyl-L-homoserine. Succinyl-CoA + L-Homoserine <=> CoA + O-Succinyl-L-homoserine (R01777, EC 2.3.1.46). Catalysed by homoserine O-acetyltransferase/O-succinyltransferase: NIASO_07860.
Pectin <=> Pectate. Pectin + n H2O <=> n Methanol + Pectate (R02362, EC 3.1.1.11). Catalysed by pectinesterase: NIASO_18690, NIASO_18695.
Pectate <=> Digalacturonate. Pectate + H2O <=> Digalacturonate + Pectate (R02360, EC 3.2.1.15). Catalysed by polygalacturonase: NIASO_18680.
4-(4-Deoxy-alpha-D-gluc-4-enuronosyl)-D-galacturonate <=> 5-Dehydro-4-deoxy-D-glucuronate. 4-(4-Deoxy-alpha-D-gluc-4-enuronosyl)-D-galacturonate <=> 2 5-Dehydro-4-deoxy-D-glucuronate (R04382, EC 4.2.2.6). Catalysed by oligogalacturonide lyase: NIASO_07990.
L-Rhamnose <=> L-Rhamnulose (R02437, EC 5.3.1.14). Catalysed by L-rhamnose isomerase / sugar isomerase: NIASO_20550.
2,4-Diketo-3-deoxy-L-fuconate <=> (S)-Lactate. 2,4-Diketo-3-deoxy-L-fuconate + H2O <=> (S)-Lactate + Pyruvate (R10691, EC 3.7.1.26). Catalysed by 2,4-didehydro-3-deoxy-L-rhamnonate hydrolase: NIASO_07715.
epsilon-Caprolactone <=> 6-Hydroxyhexanoic acid. epsilon-Caprolactone + H2O <=> 6-Hydroxyhexanoic acid (R03751, EC 3.1.1.17). Catalysed by gluconolactonase: NIASO_04255, NIASO_06245.
LL-2,6-Diaminoheptanedioate <=> meso-2,6-Diaminoheptanedioate (R02735, EC 5.1.1.7). Catalysed by diaminopimelate epimerase: NIASO_07385.
meso-2,6-Diaminoheptanedioate <=> L-Lysine. meso-2,6-Diaminoheptanedioate <=> L-Lysine + CO2 (R00451, EC 4.1.1.20). Catalysed by diaminopimelate decarboxylase: NIASO_10595.
L-Fucose <=> L-Fuculose (R03163, EC 5.3.1.25, 5.3.1.3). Catalysed by L-fucose/D-arabinose isomerase: fucI (NIASO_00520).
2-Carboxy-2,5-dihydro-5-oxofuran-2-acetate <=> 2-Oxo-2,3-dihydrofuran-5-acetate. 2-Carboxy-2,5-dihydro-5-oxofuran-2-acetate <=> 2-Oxo-2,3-dihydrofuran-5-acetate + CO2 (R03470, EC 4.1.1.44). Catalysed by 4-carboxymuconolactone decarboxylase: NIASO_06050, NIASO_15825.
D-Allose 6-phosphate <=> D-Allulose 6-phosphate (R09030, EC 5.3.1.6). Catalysed by ribose 5-phosphate isomerase B: NIASO_17845.
3-Hydroxy-3-(4-methylpent-3-en-1-yl)glutaryl-CoA <=> 7-Methyl-3-oxo-6-octenoyl-CoA. 3-Hydroxy-3-(4-methylpent-3-en-1-yl)glutaryl-CoA <=> 7-Methyl-3-oxo-6-octenoyl-CoA + Acetate (R08090, EC 4.1.3.4). Catalysed by hydroxymethylglutaryl-CoA lyase: NIASO_10115.
7-Methyl-3-oxo-6-octenoyl-CoA <=> 5-Methylhex-4-enoyl-CoA + Acetyl-CoA. 7-Methyl-3-oxo-6-octenoyl-CoA + CoA <=> 5-Methylhex-4-enoyl-CoA + Acetyl-CoA (R08091, EC 2.3.1.16). Catalysed by acetyl-CoA acyltransferase: NIASO_19780.
5-Methyl-3-oxo-4-hexenoyl-CoA <=> 3-Methylcrotonyl-CoA. 5-Methyl-3-oxo-4-hexenoyl-CoA + CoA <=> 3-Methylcrotonyl-CoA + Acetyl-CoA (R08095, EC 2.3.1.16). Catalysed by acetyl-CoA acyltransferase: NIASO_19780.
O-Phospho-L-serine <=> 3-Phosphonooxypyruvate. O-Phospho-L-serine + 2-Oxoglutarate <=> 3-Phosphonooxypyruvate + L-Glutamate (R04173, EC 2.6.1.52). Catalysed by phosphoserine aminotransferase: NIASO_07260.
2,3,4,5-Tetrahydrodipicolinate <=> (2S,4S)-4-Hydroxy-2,3,4,5-tetrahydrodipicolinate. 2,3,4,5-Tetrahydrodipicolinate + NAD+ + H2O <=> (2S,4S)-4-Hydroxy-2,3,4,5-tetrahydrodipicolinate + NADH + H+ (R04198, EC 1.17.1.8). Catalysed by 4-hydroxy-tetrahydrodipicolinate reductase: NIASO_12075.
2,3,4,5-Tetrahydrodipicolinate <=> (2S,4S)-4-Hydroxy-2,3,4,5-tetrahydrodipicolinate. 2,3,4,5-Tetrahydrodipicolinate + NADP+ + H2O <=> (2S,4S)-4-Hydroxy-2,3,4,5-tetrahydrodipicolinate + NADPH + H+ (R04199, EC 1.17.1.8). Catalysed by 4-hydroxy-tetrahydrodipicolinate reductase: NIASO_12075.
Protoanemonin <=> cis-Acetylacrylate. Protoanemonin + H2O <=> cis-Acetylacrylate (R05510, EC 3.1.1.45). Catalysed by carboxymethylenebutenolidase: NIASO_20270.
2,3,4,5-Tetrahydrodipicolinate <=> N-Succinyl-2-L-amino-6-oxoheptanedioate. Succinyl-CoA + 2,3,4,5-Tetrahydrodipicolinate + H2O <=> CoA + N-Succinyl-2-L-amino-6-oxoheptanedioate (R04365, EC 2.3.1.117). Catalysed by 2,3,4,5-tetrahydropyridine-2,6-dicarboxylate N-succinyltransferase: NIASO_12595.
N-Succinyl-LL-2,6-diaminoheptanedioate <=> N-Succinyl-2-L-amino-6-oxoheptanedioate. N-Succinyl-LL-2,6-diaminoheptanedioate + 2-Oxoglutarate <=> N-Succinyl-2-L-amino-6-oxoheptanedioate + L-Glutamate (R04475, EC 2.6.1.17). Catalysed by acetylornithine/N-succinyldiaminopimelate aminotransferase: NIASO_17605.
cis-4-Carboxymethylenebut-2-en-4-olide <=> 2-Maleylacetate. cis-4-Carboxymethylenebut-2-en-4-olide + H2O <=> 2-Maleylacetate (R03893, EC 3.1.1.45). Catalysed by carboxymethylenebutenolidase: NIASO_20270.
1,2-Dichloroethane <=> 2-Chloroethanol. 1,2-Dichloroethane + H2O <=> 2-Chloroethanol + Hydrochloric acid (R05284, EC 3.8.1.5). Catalysed by haloalkane dehalogenase: NIASO_08995.
Chloroacetaldehyde <=> Chloroacetic acid. Chloroacetaldehyde + NAD+ + H2O <=> Chloroacetic acid + NADH + H+ (R05286, EC 1.2.1.3). Catalysed by aldehyde dehydrogenase (NAD+): NIASO_18300.
trans-1,3-Dichloropropene <=> trans-3-Chloro-2-propene-1-ol. trans-1,3-Dichloropropene + H2O <=> trans-3-Chloro-2-propene-1-ol + Hydrochloric acid (R05367, EC 3.8.1.5). Catalysed by haloalkane dehalogenase: NIASO_08995.
trans-3-Chloroallyl aldehyde <=> trans-3-Chloroacrylic acid. trans-3-Chloroallyl aldehyde + H2O <=> trans-3-Chloroacrylic acid + 2 H+ (R05237, EC 1.2.1.3). Catalysed by aldehyde dehydrogenase (NAD+): NIASO_18300.
cis-1,3-Dichloropropene <=> cis-3-Chloro-2-propene-1-ol. cis-1,3-Dichloropropene + H2O <=> cis-3-Chloro-2-propene-1-ol + Hydrochloric acid (R05368, EC 3.8.1.5). Catalysed by haloalkane dehalogenase: NIASO_08995.
cis-3-Chloroallyl aldehyde <=> cis-3-Chloroacrylic acid. cis-3-Chloroallyl aldehyde + H2O <=> cis-3-Chloroacrylic acid + 2 H+ (R05238, EC 1.2.1.3). Catalysed by aldehyde dehydrogenase (NAD+): NIASO_18300.
1,3,4,6-Tetrachloro-1,4-cyclohexadiene <=> 2,4,5-Trichloro-2,5-cyclohexadiene-1-ol. 1,3,4,6-Tetrachloro-1,4-cyclohexadiene + H2O <=> 2,4,5-Trichloro-2,5-cyclohexadiene-1-ol + Hydrochloric acid (R05369, EC 3.8.1.5). Catalysed by haloalkane dehalogenase: NIASO_08995.
2,4,5-Trichloro-2,5-cyclohexadiene-1-ol <=> 2,5-Dichloro-2,5-cyclohexadiene-1,4-diol. 2,4,5-Trichloro-2,5-cyclohexadiene-1-ol + H2O <=> 2,5-Dichloro-2,5-cyclohexadiene-1,4-diol + Hydrochloric acid (R05370, EC 3.8.1.5). Catalysed by haloalkane dehalogenase: NIASO_08995.
Benzoylacetyl-CoA <=> Benzoyl-CoA. Benzoylacetyl-CoA + CoA <=> Benzoyl-CoA + Acetyl-CoA (R05506, EC 2.3.1.16). Catalysed by acetyl-CoA acyltransferase: NIASO_19780.
cis-2-Chloro-4-carboxymethylenebut-2-en-1,4-olide <=> 2-Chloromaleylacetate. cis-2-Chloro-4-carboxymethylenebut-2-en-1,4-olide + H2O <=> 2-Chloromaleylacetate (R05511, EC 3.1.1.45). Catalysed by carboxymethylenebutenolidase: NIASO_20270.
trans-4-Carboxymethylenebut-2-en-4-olide <=> 2-Maleylacetate. trans-4-Carboxymethylenebut-2-en-4-olide + H2O <=> 2-Maleylacetate (R06838, EC 3.1.1.45). Catalysed by carboxymethylenebutenolidase: NIASO_20270.
D-Mannonate <=> 2-Dehydro-3-deoxy-D-gluconate. D-Mannonate <=> 2-Dehydro-3-deoxy-D-gluconate + H2O (R05606, EC 4.2.1.8). Catalysed by mannonate dehydratase: NIASO_17180.
2,5-Dichloro-carboxymethylenebut-2-en-4-olide <=> 2,5-Dichloro-4-oxohex-2-enedioate. 2,5-Dichloro-carboxymethylenebut-2-en-4-olide + H2O <=> 2,5-Dichloro-4-oxohex-2-enedioate (R06835, EC 3.1.1.45). Catalysed by carboxymethylenebutenolidase: NIASO_20270.
beta-1,2,3,4,5,6-Hexachlorocyclohexane <=> beta-2,3,4,5,6-Pentachlorocyclohexanol. beta-1,2,3,4,5,6-Hexachlorocyclohexane + H2O <=> beta-2,3,4,5,6-Pentachlorocyclohexanol + Hydrochloric acid (R07669, EC 3.8.1.5). Catalysed by haloalkane dehalogenase: NIASO_08995.
beta-2,3,4,5,6-Pentachlorocyclohexanol <=> beta-2,3,5,6-Tetrachloro-1,4-cyclohexanediol. beta-2,3,4,5,6-Pentachlorocyclohexanol + H2O <=> beta-2,3,5,6-Tetrachloro-1,4-cyclohexanediol + Hydrochloric acid (R07670, EC 3.8.1.5). Catalysed by haloalkane dehalogenase: NIASO_08995.
Links (R)-(+)-Citronellal and Citronellate. (R)-(+)-Citronellal + NAD+ + H2O <=> Citronellate + NADH + H+ (R08087, EC 1.2.1.-). Catalysed by citronellol/citronellal dehydrogenase: NIASO_14910.
Links (S)-(-)-Citronellal and Citronellate. (S)-(-)-Citronellal + NAD+ + H2O <=> Citronellate + NADH + H+ (R08096, EC 1.2.1.-). Catalysed by citronellol/citronellal dehydrogenase: NIASO_14910.
5-Fluoromuconolactone <=> 2-Maleylacetate. 5-Fluoromuconolactone + H2O <=> 2-Maleylacetate + Hydrofluoric acid (R08120, EC 3.1.1.45). Catalysed by carboxymethylenebutenolidase: NIASO_20270.
4-Fluoromuconolactone <=> 2-Maleylacetate. 4-Fluoromuconolactone + H2O <=> 2-Maleylacetate + Hydrofluoric acid (R08121, EC 3.1.1.45). Catalysed by carboxymethylenebutenolidase: NIASO_20270.
L-Fucose <=> L-Fucono-1,5-lactone. L-Fucose + NAD+ <=> L-Fucono-1,5-lactone + NADH + H+ (R08926, EC 1.1.1.122). Catalysed by D-threo-aldose 1-dehydrogenase: NIASO_16090.
L-Fucono-1,5-lactone <=> L-Fuconate. L-Fucono-1,5-lactone + H2O <=> L-Fuconate (R10689, EC 3.1.1.120). Catalysed by L-fucono-1,5-lactonase: NIASO_19980.
L-Fuconate <=> 2-Dehydro-3-deoxy-L-fuconate. L-Fuconate <=> 2-Dehydro-3-deoxy-L-fuconate + H2O (R03688, EC 4.2.1.68). Catalysed by L-fuconate dehydratase: NIASO_19020.
2,3,5-Trichlorodienelactone <=> 2,3,5-Trichloromaleylacetate. 2,3,5-Trichlorodienelactone + H2O <=> 2,3,5-Trichloromaleylacetate (R09136, EC 3.1.1.45). Catalysed by carboxymethylenebutenolidase: NIASO_20270.
3-Chloro-2-methyldienelactone <=> 3-Chloro-2-methylmaleylacetate. 3-Chloro-2-methyldienelactone + H2O <=> 3-Chloro-2-methylmaleylacetate (R09220, EC 3.1.1.45). Catalysed by carboxymethylenebutenolidase: NIASO_20270.
2-Chloro-5-methyl-cis-dienelactone <=> 2-Chloro-5-methylmaleylacetate. 2-Chloro-5-methyl-cis-dienelactone + H2O <=> 2-Chloro-5-methylmaleylacetate (R09222, EC 3.1.1.45). Catalysed by carboxymethylenebutenolidase: NIASO_20270.
Links beta-Citronellol and (R)-(+)-Citronellal. beta-Citronellol + NAD+ <=> (R)-(+)-Citronellal + NADH + H+ (R10125, EC 1.1.1.-). Catalysed by citronellol/citronellal dehydrogenase: NIASO_14910.
Links (-)-Citronellol and (S)-(-)-Citronellal. (-)-Citronellol + NAD+ <=> (S)-(-)-Citronellal + NADH + H+ (R10126, EC 1.1.1.-). Catalysed by citronellol/citronellal dehydrogenase: NIASO_14910.
3,24-Dioxocholest-4-en-26-oyl-CoA <=> 3-Oxochol-4-en-24-oyl-CoA. 3,24-Dioxocholest-4-en-26-oyl-CoA + CoA <=> 3-Oxochol-4-en-24-oyl-CoA + Propanoyl-CoA (R13467, EC 2.3.1.16). Catalysed by acetyl-CoA acyltransferase: NIASO_19780.
3,22-Dioxochol-4-en-24-oyl-CoA <=> 3-Oxopregnene-20-carboxyl-CoA. 3,22-Dioxochol-4-en-24-oyl-CoA + CoA <=> 3-Oxopregnene-20-carboxyl-CoA + Acetyl-CoA (R13471, EC 2.3.1.16). Catalysed by acetyl-CoA acyltransferase: NIASO_19780.
3-[(3aS,4S,5R,7aS)-5-Hydroxy-7a-methyl-1-oxooctahydro-1H-inden-4-yl]-3-oxopropanoyl-CoA <=> (3aS,4S,5R,7aS)-5-Hydroxy-7a-methyl-1-oxooctahydro-1H-indene-4-carboxyl-CoA + Acetyl-CoA. 3-[(3aS,4S,5R,7aS)-5-Hydroxy-7a-methyl-1-oxooctahydro-1H-inden-4-yl]-3-oxopropanoyl-CoA + CoA <=> (3aS,4S,5R,7aS)-5-Hydroxy-7a-methyl-1-oxooctahydro-1H-indene-4-carboxyl-CoA + Acetyl-CoA (R13479, EC 2.3.1.16). Catalysed by acetyl-CoA acyltransferase: NIASO_19780.
9-Carboxy-6-methyl-3,7-dioxononanoyl-CoA <=> 7-Carboxy-4-methyl-5-oxoheptanoyl-CoA. 9-Carboxy-6-methyl-3,7-dioxononanoyl-CoA + CoA <=> 7-Carboxy-4-methyl-5-oxoheptanoyl-CoA + Acetyl-CoA (R13483, EC 2.3.1.16). Catalysed by acetyl-CoA acyltransferase: NIASO_19780.

Other genes on the map
NIASO_18735: 5-keto-4-deoxyuronate isomerase [K01815; EC 5.3.1.17]
NIASO_18760: cupin [K26933; EC 4.2.99.25]

Name of this pathway: Microbial metabolism in diverse environments - Niabella soli
KEGG pathway nso01120

Modules complete in this genome
Pentose phosphate pathway (Pentose phosphate cycle) (M00004)
Pentose phosphate pathway, oxidative phase, glucose-6P => ribulose-5P (M00006)
Pentose phosphate pathway, non-oxidative phase, fructose-6P => ribose-5P (M00007)
Galacturonate degradation, bacteria, galacturonate => pyruvate + glyceraldehyde-3P (M00631)
CAM (Crassulacean acid metabolism), dark (M00168)

Related pathways
Glycolysis / Gluconeogenesis; Citrate cycle (TCA cycle); Pentose phosphate pathway; Fructose and mannose metabolism; Ascorbate and aldarate metabolism; Purine metabolism; Glycine, serine and threonine metabolism; Lysine biosynthesis; Lysine degradation; Tyrosine metabolism; Phenylalanine metabolism; Chlorocyclohexane and chlorobenzene degradation; Benzoate degradation; Fluorobenzoate degradation; Inositol phosphate metabolism; Pyruvate metabolism; Toluene degradation; Chloroalkane and chloroalkene degradation; Aminobenzoate degradation; Glyoxylate and dicarboxylate metabolism; Styrene degradation; Methane metabolism; Carbon fixation by Calvin cycle; Other carbon fixation pathways; Vitamin B6 metabolism; Nicotinate and nicotinamide metabolism; Pinene, camphor and geraniol degradation; Nitrogen metabolism; Sulfur metabolism
